One subsystem of blankName (saracardoso/Metabolic_Models), a genome-scale metabolic model of Homo sapiens: 27 reactions and 12 genes.

1. MAR04160, EC 3.5.4.16
   GTP + H2O → 6-[(1S,2R)-1,2-dihydroxy-3-triphosphooxypropyl]-7,8-dihydropterin + formate + H+  (cytosol)
   Genes: GCH1
   Evidence: PMID 10727395
   KEGG R00424; MetaNetX MNXR100453

2. MAR04163, EC 4.2.3.12
   6-[(1S,2R)-1,2-dihydroxy-3-triphosphooxypropyl]-7,8-dihydropterin → 6-pyruvoyltetrahydropterin + triphosphate  (cytosol)
   Genes: PTS
   Evidence: PMID 7493990
   KEGG R04286; MetaNetX MNXR103331

3. MAR04165, EC 1.1.1.153
   6-pyruvoyltetrahydropterin + 2 H+ + 2 NADPH ⇌ 2 NADP+ + tetrahydrobiopterin  (cytosol)
   Genes: SPR
   KEGG R08208

4. MAR04523, EC 1.5.1.34
   dihydrobiopterin + H+ + NADPH ⇌ NADP+ + tetrahydrobiopterin  (cytosol)
   Genes: QDPR
   Evidence: PMID 7317032
   KEGG R01794; MetaNetX MNXR105334, MNXR107173

5. L-Tryptophan, Tetrahydrobiopterin:Oxygen Oxidoreductase (5-Hydroxylating), EC 1.14.16.4
   O2 + tetrahydrobiopterin + tryptophan → 5-hydroxy-L-tryptophan + dihydrobiopterin + H2O  (cytosol)
   Genes: TPH1 or TPH2 Closed in the default model.

6. MAR08740
   5-methyl-THF + dihydrobiopterin → 5,10-methylene-THF + H+ + tetrahydrobiopterin  (cytosol)
   MetaNetX MNXR97459 Closed in the default model.

7. MAR04166, EC 1.1.1.153, 1.1.1.220
   6-pyruvoyltetrahydropterin + H+ + NADPH → 6-lactoyl-5,6,7,8-tetrahydropterin + NADP+  (cytosol)
   Genes: SPR
   Evidence: PMID 1883349, 2511841
   KEGG R04285; MetaNetX MNXR105367 Closed in the default model.

8. MAR04167, EC 1.1.1.153
   6-lactoyl-5,6,7,8-tetrahydropterin + H+ + NADPH → NADP+ + tetrahydrobiopterin  (cytosol)
   Genes: SPR
   Evidence: PMID 1883349
   KEGG R01813; MetaNetX MNXR105336 Closed in the default model.

9. MAR04816, EC 3.1.3.1
   6-[(1S,2R)-1,2-dihydroxy-3-triphosphooxypropyl]-7,8-dihydropterin + 3 H2O → dihydroneopterin + 2 H+ + 3 Pi  (cytosol)
   Genes: ALPL or ALPP or ALPG or ALPI
   Evidence: PMID 1730777
   KEGG R04620; MetaNetX MNXR95665

10. MAR04817, EC 3.5.4.16
   2,5-diamino-6-(5-triphosphoryl-3,4-trihydroxy-2-oxopentyl)-amino-4-oxopyrimidine ⇌ 6-[(1S,2R)-1,2-dihydroxy-3-triphosphooxypropyl]-7,8-dihydropterin + H2O  (cytosol)
   Genes: GCH1
   Evidence: PMID 10727395
   KEGG R04639; MetaNetX MNXR105370

11. MAR04833, EC 3.5.4.16
   2,5-diaminopyrimidine nucleoside triphosphate + formate + H+ ⇌ formamidopyrimidine nucleoside triphosphate + H2O  (cytosol)
   Genes: GCH1
   Evidence: PMID 10727395
   KEGG R05046; MetaNetX MNXR105382

12. MAR04162, EC 3.5.4.16
   GTP + H2O → 6-[(1S,2R)-1,2-dihydroxy-3-triphosphooxypropyl]-7,8-dihydropterin + formate + H+  (nucleus)
   Genes: GCH1
   Evidence: PMID 10727395
   KEGG R00424; MetaNetX MNXR100453

13. MAR04818, EC 3.5.4.16
   2,5-diamino-6-(5-triphosphoryl-3,4-trihydroxy-2-oxopentyl)-amino-4-oxopyrimidine ⇌ 6-[(1S,2R)-1,2-dihydroxy-3-triphosphooxypropyl]-7,8-dihydropterin + H2O  (nucleus)
   Genes: GCH1
   Evidence: PMID 10727395
   KEGG R04639; MetaNetX MNXR105370

14. MAR08738, EC 4.2.3.12
   6-[(1S,2R)-1,2-dihydroxy-3-triphosphooxypropyl]-7,8-dihydropterin → 6-pyruvoyltetrahydropterin + triphosphate  (nucleus)
   Genes: PTS
   KEGG R04286; MetaNetX MNXR103331

15. MAR08739, EC 1.1.1.153
   6-pyruvoyltetrahydropterin + 2 H+ + 2 NADPH → 2 NADP+ + tetrahydrobiopterin  (nucleus)
   Genes: SPR
   KEGG R08208; MetaNetX MNXR104500

16. MAR04834, EC 3.5.4.16
   2,5-diaminopyrimidine nucleoside triphosphate + formate + H+ ⇌ formamidopyrimidine nucleoside triphosphate + H2O  (nucleus)
   Genes: GCH1
   Evidence: PMID 10727395
   KEGG R05046; MetaNetX MNXR105382

17. MAR04169, EC 3.5.4.16
   GTP + H2O → formamidopyrimidine nucleoside triphosphate  (cytosol)
   Genes: GCH1
   Evidence: PMID 10727395
   KEGG R00428; MetaNetX MNXR105308

18. MAR04170, EC 3.5.4.16
   GTP + H2O → formamidopyrimidine nucleoside triphosphate  (nucleus)
   Genes: GCH1
   Evidence: PMID 10727395
   KEGG R00428; MetaNetX MNXR105308

19. MAR04539, EC 4.2.1.96
   4alpha-hydroxytetrahydrobiopterin ⇌ H2O + O2-4a-cyclic-tetrahydrobiopterin  (cytosol)
   Genes: PCBD2 or PCBD1
   Evidence: PMID 10727395, 8921004, 10727395, 10727395, 10727395
   MetaNetX MNXR103536

20. MAR04541, EC 4.2.1.96
   O2-4a-cyclic-tetrahydrobiopterin ⇌ quinonoid dihydrobiopterin  (cytosol)
   Genes: PCBD2 or PCBD1
   MetaNetX MNXR103715

21. MAR04543, EC 4.2.1.96
   4alpha-hydroxytetrahydrobiopterin ⇌ H2O + quinonoid dihydrobiopterin  (cytosol)
   Genes: PCBD2 or PCBD1
   Evidence: PMID 1988938, 1355046, 10727395
   KEGG R04734; MetaNetX MNXR103474

22. MAR04540, EC 4.2.1.96
   4alpha-hydroxytetrahydrobiopterin ⇌ H2O + O2-4a-cyclic-tetrahydrobiopterin  (nucleus)
   Genes: PCBD2 or PCBD1
   Evidence: PMID 10727395, 8921004, 10727395, 10727395, 10727395
   MetaNetX MNXR103536

23. MAR04542, EC 4.2.1.96
   O2-4a-cyclic-tetrahydrobiopterin ⇌ quinonoid dihydrobiopterin  (nucleus)
   Genes: PCBD2 or PCBD1
   Evidence: PMID 8921004
   MetaNetX MNXR103715

24. MAR04544, EC 4.2.1.96
   4alpha-hydroxytetrahydrobiopterin ⇌ H2O + quinonoid dihydrobiopterin  (nucleus)
   Genes: PCBD2 or PCBD1
   Evidence: PMID 1988938, 1355046, 10727395
   KEGG R04734; MetaNetX MNXR103474

25. MAR04835, EC 3.5.4.16
   2,5-diamino-6-(5-triphosphoryl-3,4-trihydroxy-2-oxopentyl)-amino-4-oxopyrimidine ⇌ 2,5-diaminopyrimidine nucleoside triphosphate  (cytosol)
   Genes: GCH1
   Evidence: PMID 10727395
   KEGG R05048; MetaNetX MNXR105383

26. MAR04836, EC 3.5.4.16
   2,5-diamino-6-(5-triphosphoryl-3,4-trihydroxy-2-oxopentyl)-amino-4-oxopyrimidine ⇌ 2,5-diaminopyrimidine nucleoside triphosphate  (nucleus)
   Genes: GCH1
   Evidence: PMID 10727395
   KEGG R05048; MetaNetX MNXR105383

27. MAR08538, EC 4.2.1.96
   4alpha-hydroxytetrahydrobiopterin → dihydrobiopterin + H2O  (cytosol)
   Genes: PCBD2 or PCBD1
   KEGG R04734; MetaNetX MNXR104802

Subsystem: Biopterin metabolism